tetrapyrrole biosynthesis II (from glycine) in Megasphaera sp. MJR8396C
Subsystem of 2775506928_genes (wtscott31/megasphaera-mjr8396c-gem), a genome-scale metabolic model of Megasphaera sp. MJR8396C. It holds 3 reactions and 3 genes.

- 2 5-Aminolevulinate -> 2 H2O + H+ + Porphobilinogen in the cytosol. 5-aminolevulinate hydro-lyase (adding 5-aminolevulinate and cyclizing; porphobilinogen-forming) (EC 4.2.1.24), encoded by 2776382225.
- H2O + 4 Porphobilinogen -> 4 NH3 + Hydroxymethylbilane in the cytosol. porphobilinogen:(4-[2-carboxyethyl]-3-[carboxymethyl]pyrrol-2-yl)methyltransferase (hydrolysing) (EC 2.5.1.61), encoded by 2776382227.
- Hydroxymethylbilane <-> H2O + UroporphyrinogenIII in the cytosol. Hydroxymethylbilane hydro-lyase(cyclizing) (EC 4.2.1.75), encoded by 2776382226.

Genes: 2776382225, 2776382227, 2776382226